One subsystem of bin24.fa_assembly.RAST.mdl (vicru93/Community-scale-metabolic-modelling-in-AD), a genome-scale metabolic model of an organism or community that the file does not name: 9 reactions and 9 genes.
The model file names no subsystems; reactions are grouped by the subsystem or pathway that their identifiers have in BiGG, VMH, KEGG or MetaCyc, so a group may be only a fragment of its pathway.

1. acyl-[acyl-carrier-protein] synthetase  (n-C16:1), EC 6.2.1.20
   ATP + ACP + hexadecenoate => PPi + AMP + 2 H+ + Hexadecenoyl-ACP  (cytosol)
   Genes: bin24.fa_assembly.RAST.CDS.1329 or (bin24.fa_assembly.RAST.CDS.955 and bin24.fa_assembly.RAST.CDS.955_mRNA)

2. palmitate-[acyl-carrier-protein] ligase, EC 6.2.1.20
   ATP + Palmitate + ACP => PPi + AMP + 2 H+ + Palmitoyl-ACP  (cytosol)
   Genes: bin24.fa_assembly.RAST.CDS.1329

3. acyl-[acyl-carrier-protein] synthetase  (n-C8:0), EC 6.2.1.20, 6.2.1.47
   ATP + octanoate + ACP => PPi + AMP + H+ + Octanoyl-ACP  (cytosol)
   Genes: bin24.fa_assembly.RAST.CDS.1329

4. 3-hydroxyacyl-[acyl-carrier-protein] dehydratase (n-C12:1), EC 4.2.1.61
   (R)-3-hydroxy-cis-dodec-5-enoyl-[acyl-carrier protein] <=> H2O + trans-3-cis-5-dodecenoyl-[acyl-carrier protein]  (cytosol)
   Genes: bin24.fa_assembly.RAST.CDS.2508 and bin24.fa_assembly.RAST.CDS.1843 and bin24.fa_assembly.RAST.CDS.2508_mRNA and bin24.fa_assembly.RAST.CDS.1843_mRNA

5. laurate-[acyl-carrier-protein] ligase, EC 6.2.1.20
   ATP + ddca + ACP => PPi + AMP + H+ + Dodecanoyl-ACP  (cytosol)
   Genes: bin24.fa_assembly.RAST.CDS.955 and bin24.fa_assembly.RAST.CDS.1329 and bin24.fa_assembly.RAST.CDS.955_mRNA

6. 3-hydroxyacyl-[acyl-carrier-protein] dehydratase (n-C18:0), EC 4.2.1.61
   R-3-Hydroxyoctadecanoyl-acyl-carrierprotein- <=> H2O + trans-octadec-2-enoyl-[acyl-carrier protein]  (cytosol)
   Genes: bin24.fa_assembly.RAST.CDS.2508 and bin24.fa_assembly.RAST.CDS.1843 and bin24.fa_assembly.RAST.CDS.2508_mRNA and bin24.fa_assembly.RAST.CDS.1843_mRNA

7. enoyl-[acyl-carrier-protein] reductase (NADH) (n-C18:0), EC 1.3.1.9
   NADH + H+ + trans-octadec-2-enoyl-[acyl-carrier protein] <=> NAD + Octadecanoyl-ACP  (cytosol)
   Genes: bin24.fa_assembly.RAST.CDS.1106 and bin24.fa_assembly.RAST.CDS.1106_mRNA

8. acyl-[acyl-carrier-protein] synthetase  (n-C14:1), EC 6.2.1.20
   ATP + ACP + tetradecenoate => PPi + AMP + 2 H+ + Tetradecenoyl-ACP  (cytosol)
   Genes: bin24.fa_assembly.RAST.CDS.955 and bin24.fa_assembly.RAST.CDS.955_mRNA

9. 3-hydroxyacyl-[acyl-carrier-protein] dehydratase (n-C14:1), EC 4.2.1.61
   (R)-3-hydroxy-cis-myristol-7-eoyl-[acyl-carrier protein] <=> H2O + trans-3-cis-7-myristoleoyl-[acyl-carrier protein]  (cytosol)
   Genes: bin24.fa_assembly.RAST.CDS.2508 and bin24.fa_assembly.RAST.CDS.1843 and bin24.fa_assembly.RAST.CDS.2508_mRNA and bin24.fa_assembly.RAST.CDS.1843_mRNA

Subsystem: Cell Envelope Biosynthesis